SRR9205931.asm1 (Gibbons-Lab/2021_microbiome_course_data): Murein Recycling
Organism: an organism or community that the file does not name
33 reactions and 19 genes.
The model file names no subsystems; reactions are grouped by the subsystem or pathway that their identifiers have in BiGG, VMH, KEGG or MetaCyc, so a group may be only a fragment of its pathway.

- D-Alanyl-D-alanine + H2O => 2 D-Alanine in the cytosol. D-alanine-D-alanine dipeptidase (EC 3.4.13.22), encoded by k141_40_78.
- L-alanine-L-glutamate + H2O => L-Alanine + L-Glutamate in the cytosol. L-alanyl-gamma-L-glutamate peptidase (EC 3.4.13.18), encoded by k141_16_111 or k141_20_103.
- H2O + Two disacharide linked murein units, tripeptide crosslinked tetrapeptide (A2pm->D-ala) (middle of chain) => Two linked disacharide tetrapeptide and tripeptide murein units (uncrosslinked, middle of chain) in the periplasm. Murein D,D-endopeptidase (murein3px4p) (periplasm), encoded by k141_10_37 or k141_16_94 or k141_73_56.
- Two linked disacharide tetrapeptide and tripeptide murein units (uncrosslinked, middle of chain) => N-Acetyl-D-glucosamine(anhydrous)N-Acetylmuramyl-tripeptide + N-Acetyl-D-glucosamine(anhydrous)N-Acetylmuramyl-tetrapeptide in the periplasm. Murein lytic transglycosylase (murein4p3p) (periplasm), encoded by k141_16_97 or k141_24_68 or k141_56_206.
- N-Acetyl-D-glucosamine(anhydrous)N-Acetylmuramyl-tripeptide + H2O => L-alanine-D-glutamate-meso-2,6-diaminoheptanedioate + N-Acetyl-D-glucosamine(anhydrous)N-Acetylmuramic acid in the periplasm. N-Acetyl-D-glucosamine(anhydrous)N-Acetylmuramyl-tripeptide amidase (periplasm), encoded by k141_68_20.
- L-alanine-D-glutamate-meso-2,6-diaminoheptanedioate [periplasm] + ATP [cytosol] + H2O [cytosol] => L-alanine-D-glutamate-meso-2,6-diaminoheptanedioate [cytosol] + ADP [cytosol] + H+ [cytosol] + Phosphate [cytosol]. Tripeptide (LalaDgluMdap) transport via ABC system (periplasm), encoded by k141_60_12.
- L-alanine-D-glutamate-meso-2,6-diaminoheptanedioate + ATP + UDP-N-acetylmuramate => ADP + H+ + Phosphate + UDP-N-acetylmuramoyl-L-alanyl-D-gamma-glutamyl-meso-2,6-diaminopimelate in the cytosol. UDP-N-acetylmuramate:L-alanyl-gamma-D-glutamyl-meso-diaminopimelate ligase, encoded by k141_74_213.
- N-Acetyl-D-glucosamine(anhydrous)N-Acetylmuramic acid [periplasm] + H+ [periplasm] => N-Acetyl-D-glucosamine(anhydrous)N-Acetylmuramic acid [cytosol] + H+ [cytosol]. GlcNAc-anhMurNAc transport in via proton symport (periplasm), encoded by k141_40_10.
- N-Acetyl-D-glucosamine(anhydrous)N-Acetylmuramic acid + H2O => N-Acetyl-D-glucosamine + 1,6-anhydrous-N-Acetylmuramate in the cytosol. N-Acetyl-D-glucosamine(anhydrous)N-Acetylmuramyl beta -1,4-N-acetylglucosaminidase, encoded by k141_14_55 or k141_64_130 or k141_74_24.
- N-Acetyl-D-glucosamine + ATP => N-Acetyl-D-glucosamine 6-phosphate + ADP + H+ in the cytosol. N-acetylglucosamine kinase (EC 2.7.1.59), encoded by k141_25_255.
- 1,6-anhydrous-N-Acetylmuramate + ATP + H2O => N-acetylmuramate 6-phosphate + ADP + H+ in the cytosol. 1,6-anhydrous-N-Acetylmuramate kinase, no gene assigned.
- N-Acetyl-D-glucosamine(anhydrous)N-Acetylmuramyl-tripeptide [periplasm] + H+ [periplasm] => N-Acetyl-D-glucosamine(anhydrous)N-Acetylmuramyl-tripeptide [cytosol] + H+ [cytosol]. GlcNAc-anhMurNAc tripeptide transport in via proton symport (periplasm), encoded by k141_40_10.
- N-Acetyl-D-glucosamine(anhydrous)N-Acetylmuramyl-tripeptide + H2O => L-alanine-D-glutamate-meso-2,6-diaminoheptanedioate + N-Acetyl-D-glucosamine(anhydrous)N-Acetylmuramic acid in the cytosol. N-Acetyl-D-glucosamine(anhydrous)N-Acetylmuramyl-tripeptide amidase, encoded by k141_68_20.
- N-Acetyl-D-glucosamine(anhydrous)N-Acetylmuramyl-tripeptide + H2O => N-Acetyl-D-glucosamine + 1,6-anhydrous-N-Acetylmuramyl-tripeptide in the cytosol. N-Acetyl-D-glucosamine(anhydrous)N-Acetylmuramyl-tripeptide beta -1,4-N-acetylglucosaminidase, encoded by k141_14_55 or k141_64_130 or k141_74_24.
- 1,6-anhydrous-N-Acetylmuramyl-tripeptide + H2O => L-alanine-D-glutamate-meso-2,6-diaminoheptanedioate + 1,6-anhydrous-N-Acetylmuramate in the cytosol. Anhydrous-N-Acetylmuramyl-tripeptide amidase, encoded by k141_68_20.
- N-Acetyl-D-glucosamine(anhydrous)N-Acetylmuramyl-tetrapeptide + H2O => L-alanine-D-glutamate-meso-2,6-diaminoheptanedioate-D-alanine + N-Acetyl-D-glucosamine(anhydrous)N-Acetylmuramic acid in the periplasm. N-Acetyl-D-glucosamine(anhydrous)N-Acetylmuramyl-tetrapeptide amidase (periplasm), encoded by k141_68_20.
- L-alanine-D-glutamate-meso-2,6-diaminoheptanedioate-D-alanine + H2O => L-alanine-D-glutamate-meso-2,6-diaminoheptanedioate + D-Alanine in the periplasm. Tetrapeptide L,D-carboxypeptidase (periplasm), encoded by k141_73_56.
- L-alanine-D-glutamate-meso-2,6-diaminoheptanedioate-D-alanine [periplasm] + ATP [cytosol] + H2O [cytosol] => L-alanine-D-glutamate-meso-2,6-diaminoheptanedioate-D-alanine [cytosol] + ADP [cytosol] + H+ [cytosol] + Phosphate [cytosol]. Tetrapeptide (LalaDgluMdapDala) transport via ABC system (periplasm), encoded by k141_60_12.
- L-alanine-D-glutamate-meso-2,6-diaminoheptanedioate-D-alanine + ATP + UDP-N-acetylmuramate => ADP + H+ + Phosphate + UDP-N-acetylmuramoyl-L-alanyl-D-gamma-glutamyl-meso-2,6-diaminopimelate-D-alanine in the cytosol. UDP-N-acetylmuramate:L-alanyl-gamma-D-glutamyl-meso-diaminopimelate-D-alanine ligase, encoded by k141_74_213.
- H2O + UDP-N-acetylmuramoyl-L-alanyl-D-gamma-glutamyl-meso-2,6-diaminopimelate-D-alanine => D-Alanine + UDP-N-acetylmuramoyl-L-alanyl-D-gamma-glutamyl-meso-2,6-diaminopimelate in the cytosol. UDP-N-acetylmuramoyl-L-alanyl-D-gamma-glutamyl-meso-2,6-diaminopimelate-D-alanine L,D-carboxypeptidase, no gene assigned.
- N-Acetyl-D-glucosamine(anhydrous)N-Acetylmuramyl-tetrapeptide + H2O => D-Alanine + N-Acetyl-D-glucosamine(anhydrous)N-Acetylmuramyl-tripeptide in the periplasm. N-Acetyl-D-glucosamine(anhydrous)N-Acetylmuramyl-tetrapeptide L,D-carboxypeptidase (periplasmic), encoded by k141_73_56.
- N-Acetyl-D-glucosamine(anhydrous)N-Acetylmuramyl-tetrapeptide [periplasm] + H+ [periplasm] => N-Acetyl-D-glucosamine(anhydrous)N-Acetylmuramyl-tetrapeptide [cytosol] + H+ [cytosol]. GlcNAc-anhMurNAc tetrapeptide transport in via proton symport (periplasm), encoded by k141_40_10.
- N-Acetyl-D-glucosamine(anhydrous)N-Acetylmuramyl-tetrapeptide + H2O => L-alanine-D-glutamate-meso-2,6-diaminoheptanedioate-D-alanine + N-Acetyl-D-glucosamine(anhydrous)N-Acetylmuramic acid in the cytosol. N-Acetyl-D-glucosamine(anhydrous)N-Acetylmuramyl-tetrapeptide amidase, encoded by k141_68_20.
- N-Acetyl-D-glucosamine(anhydrous)N-Acetylmuramyl-tetrapeptide + H2O => N-Acetyl-D-glucosamine + 1,6-anhydrous-N-Acetylmuramyl-tetrapeptide in the cytosol. N-Acetyl-D-glucosamine(anhydrous)N-Acetylmuramyl-tetrapeptide beta -1,4-N-acetylglucosaminidase, encoded by k141_14_55 or k141_64_130 or k141_74_24.
- 1,6-anhydrous-N-Acetylmuramyl-tetrapeptide + H2O => L-alanine-D-glutamate-meso-2,6-diaminoheptanedioate-D-alanine + 1,6-anhydrous-N-Acetylmuramate in the cytosol. Anhydrous-N-Acetylmuramyl-tetrapeptide amidase, encoded by k141_68_20.
- H2O + Two disacharide linked murein units, pentapeptide crosslinked tetrapeptide (A2pm->D-ala) (middle of chain) => Two linked disacharide pentapeptide and tetrapeptide murein units (uncrosslinked, middle of chain) in the periplasm. Murein D,D-endopeptidase (murein5px4p) (periplasm), encoded by k141_10_37 or k141_16_94 or k141_73_56.
- H2O + Three disacharide linked murein units (tetrapeptide crosslinked tetrapeptide (A2pm->D-ala) & tetrapeptide corsslinked tetrapeptide (A2pm->D-ala)) (middle of chain) => Three disacharide linked murein units (tetrapeptide crosslinked tetrapeptide (A2pm->D-ala), one uncrosslinked tetrapaptide) (middle of chain) in the periplasm. Murein D,D-endopeptidase (murein4px4px4p) (periplasm), encoded by k141_10_37 or k141_16_94 or k141_73_56.
- Three disacharide linked murein units (tetrapeptide crosslinked tetrapeptide (A2pm->D-ala), one uncrosslinked tetrapaptide) (middle of chain) => N-Acetyl-D-glucosamine(anhydrous)N-Acetylmuramyl-tetrapeptide + Two disacharide linked murein units, tetrapeptide corsslinked tetrapeptide (A2pm->D-ala) (middle of chain) in the periplasm. Murein lytic transglycosylase (murein4px4p4p) (periplasm), encoded by k141_16_97 or k141_24_68 or k141_56_206.
- H2O + Two disacharide linked murein units, tetrapeptide corsslinked tetrapeptide (A2pm->D-ala) (middle of chain) => Two linked disacharide tetrapeptide murein units (uncrosslinked, middle of chain) in the periplasm. Murein D,D-endopeptidase (murein4px4p) (periplasm), encoded by k141_10_37 or k141_16_94 or k141_73_56.
- Two linked disacharide tetrapeptide murein units (uncrosslinked, middle of chain) => 2 N-Acetyl-D-glucosamine(anhydrous)N-Acetylmuramyl-tetrapeptide in the periplasm. Murein lytic transglycosylase (murein4p4p) (periplasm), encoded by k141_16_97 or k141_24_68 or k141_56_206.
- H2O + Two disacharide linked murein units, tripeptide crosslinked tripeptide (A2pm->A2pm) (middle of chain) => Two linked disacharide tripeptide murein units (uncrosslinked, middle of chain) in the periplasm. Murein L,D-endopeptidase (murein3px3p) (periplasm), encoded by k141_16_94 or k141_57_20 or k141_64_3.
- Two linked disacharide tripeptide murein units (uncrosslinked, middle of chain) => 2 N-Acetyl-D-glucosamine(anhydrous)N-Acetylmuramyl-tripeptide in the periplasm. Murein lytic transglycosylase (murein3p3p) (periplasm), encoded by k141_16_97 or k141_24_68 or k141_56_206.
- H2O + Two disacharide linked murein units, pentapeptide corsslinked tripeptide (A2pm->A2pm) (middle of chain) => Two linked disacharide pentapeptide and tripeptide murein units (uncrosslinked, middle of chain) in the periplasm. Murein L,D-endopeptidase (murein5px3p) (periplasm), encoded by k141_16_94 or k141_57_20 or k141_64_3.

Genes: k141_60_12, k141_73_56, k141_25_255, k141_68_20, k141_14_55, k141_64_130, k141_74_24, k141_40_10, k141_40_78, k141_16_111, k141_20_103, k141_10_37, k141_16_94, k141_57_20, k141_64_3, k141_16_97, k141_24_68, k141_56_206, k141_74_213